1343064.4 (emmamglass/PATHGENN): Metabolism of xenobiotics by cytochrome P450
Organism: Staphylococcus aureus subsp. aureus ST772-MRSA-V
20 reactions and 5 genes.
The model file names no subsystems; reactions are grouped by the subsystem or pathway that their identifiers have in BiGG, VMH, KEGG or MetaCyc, so a group may be only a fragment of its pathway.
Gene identifiers with a prefix, such as abs:AZOBR_p1130155, appear to be sequence matches in KEGG and can belong to other species.

1. glutathione-S-transferase (rxn16246_c), EC 2.5.1.18
   2,3-Epoxyaflatoxin B1 + GSH <-> Aflatoxin B1exo-8,9-epoxide-GSH  (cytosol)
   Genes: abs:AZOBR_p1130155 or sas:SAS0873

2. 1,1-Dichloroethylene-Epoxide:Glutathione S-(Chloroepoxyethyl)Transferase [2-(S-Glutathionyl)Acetyl-Chloride-Forming] (rxn04895_c), EC 2.5.1.18
   2,2-Dichlorooxirane + GSH <-> 2-(S-Glutathionyl)acetyl chloride + Cl- + H+  (cytosol)
   Genes: abs:AZOBR_p1130155 or sas:SAS0873

3. Trichloroethene:Glutathione S-(1,2-Dichlorovinyl)Transferase (rxn04903_c), EC 2.5.1.18
   TCE + GSH <-> DCVG + H+ + Cl-  (cytosol)
   Genes: abs:AZOBR_p1130155 or sas:SAS0873

4. 2-(S-Glutathionyl)Acetyl-Chloride:Glutathione 2-(S-Glutathionyl)Acetyltransferase (rxn07181_c), EC 2.5.1.18
   GSH + 2-(S-Glutathionyl)acetyl chloride <-> 2-(S-Glutathionyl)acetyl glutathione + H+ + Cl-  (cytosol)
   Genes: abs:AZOBR_p1130155 or sas:SAS0873

5. Chloroacetyl-Chloride:Glutathione S-Chloroacetyltransferase (rxn04896_c), EC 2.5.1.18
   Chloroacetyl chloride + GSH <-> S-(2-Chloroacetyl)glutathione + H+ + Cl-  (cytosol)
   Genes: abs:AZOBR_p1130155 or sas:SAS0873

6. 1-Nitro-5-Hydroxy-6-Glutathionyl-5,6-Dihydronaphthalene Glutathione-Lyase (Epoxide-Forming) (rxn04832_c), EC 2.5.1.18
   1-Nitronaphthalene-5,6-oxide + GSH <-> 1-Nitro-5-hydroxy-6-glutathionyl-5,6-dihydronaphthalene  (cytosol)
   Genes: abs:AZOBR_p1130155 or sas:SAS0873

7. 1-Nitro-7-Hydroxy-8-Glutathionyl-7,8-Dihydronaphthalene Glutathione-Lyase (Epoxide-Forming) (rxn04830_c), EC 2.5.1.18
   1-Nitronaphthalene-7,8-oxide + GSH <-> 1-Nitro-7-hydroxy-8-glutathionyl-7,8-dihydronaphthalene  (cytosol)
   Genes: abs:AZOBR_p1130155 or sas:SAS0873

8. 2,3-Dihydro-2-S-Glutathionyl-3-Hydroxy Bromobenzene Glutathione-Lyase (Epoxide-Forming) (rxn04873_c), EC 2.5.1.18
   Bromobenzene-2,3-oxide + GSH <-> 2,3-Dihydro-2-S-glutathionyl-3-hydroxy bromobenzene  (cytosol)
   Genes: abs:AZOBR_p1130155 or sas:SAS0873

9. 7,8-dihydro-7-hydroxy-8-S-glutathionyl-benzo[a]pyrene hydrolase (rxn15652_c), EC 2.5.1.18
   Benzo[a]pyrene-cis-7,8-dihydrodiol + GSH <-> 7,8-Dihydro-7-hydroxy-8-S-glutathionyl-benzo[a]pyrene + H2O  (cytosol)
   Genes: abs:AZOBR_p1130155 or sas:SAS0873

10. (1S)-Hydroxy-(2S)-Glutathionyl-1,2-Dihydronaphthalene Glutathione-Lyase (Epoxide-Forming) (rxn04811_c), EC 2.5.1.18
   (1S,2R)-Naphthalene epoxide + GSH <-> (1S)-Hydroxy-(2S)-glutathionyl-1,2-dihydronaphthalene  (cytosol)
   Genes: abs:AZOBR_p1130155 or sas:SAS0873

11. S-(2,2-Dichloro-1-Hydroxy)Ethyl-Glutathione 2,2-Dichloroacetaldehyde-Lyase (Glutathione-Forming) (rxn04894_c), EC 2.5.1.18
   2,2-Dichloroacetaldehyde + GSH <-> S-(2,2-Dichloro-1-hydroxy)ethyl glutathione  (cytosol)
   Genes: abs:AZOBR_p1130155 or sas:SAS0873

12. 4,5-Dihydro-4-Hydroxy-5-S-Glutathionyl-Benzo[A]Pyrene Glutathione-Lyase (Epoxide-Forming) (rxn04886_c), EC 2.5.1.18
   Benzo[a]pyrene-4,5-oxide + GSH <-> 4,5-Dihydro-4-hydroxy-5-S-glutathionyl-benzo[a]pyrene  (cytosol)
   Genes: abs:AZOBR_p1130155 or sas:SAS0873

13. 2-Bromoacetaldehyde:Glutathione S-(Formylmethyl)Transferase (rxn31883_c), EC 2.5.1.18
   2-Bromoacetaldehyde + GSH <-> HBr + S-(Formylmethyl)glutathione + H+  (cytosol)
   Genes: abs:AZOBR_p1130155 or sas:SAS0873

14. 1,2-Dibromoethane:Glutathione Ethylenetransferase (rxn32152_c), EC 2.5.1.18
   1,2-Dibromoethane + GSH <-> Glutathione episulfonium ion + H+ + 2 HBr  (cytosol)
   Genes: abs:AZOBR_p1130155 or sas:SAS0873

15. (1R)-Glutathionyl-(2R)-Hydroxy-1,2-Dihydronaphthalene Glutathione-Lyase (Epoxide-Forming) (rxn04810_c), EC 2.5.1.18
   GSH + (1S,2R)-Naphthalene epoxide <-> (1R)-Glutathionyl-(2R)-hydroxy-1,2-dihydronaphthalene  (cytosol)
   Genes: abs:AZOBR_p1130155 or sas:SAS0873

16. 3,4-Dihydro-3-Hydroxy-4-S-Glutathionyl Bromobenzene Glutathione-Lyase (Epoxide-Forming) (rxn04872_c), EC 2.5.1.18
   Bromobenzene-3,4-oxide + GSH <-> 3,4-Dihydro-3-hydroxy-4-S-glutathionyl bromobenzene  (cytosol)
   Genes: abs:AZOBR_p1130155 or sas:SAS0873

17. 1-Nitro-5-Glutathionyl-6-Hydroxy-5,6-Dihydronaphthalene Glutathione-Lyase (Epoxide-Forming) (rxn04833_c), EC 2.5.1.18
   GSH + 1-Nitronaphthalene-5,6-oxide <-> 1-Nitro-5-glutathionyl-6-hydroxy-5,6-dihydronaphthalene  (cytosol)
   Genes: abs:AZOBR_p1130155 or sas:SAS0873

18. (1R)-Hydroxy-(2R)-Glutathionyl-1,2-Dihydronaphthalene Glutathione-Lyase (Epoxide-Forming) (rxn04809_c), EC 2.5.1.18
   (1R,2S)-Naphthalene epoxide + GSH <-> (1R)-Hydroxy-(2R)-glutathionyl-1,2-dihydronaphthalene  (cytosol)
   Genes: abs:AZOBR_p1130155 or sas:SAS0873

19. 1-Nitro-7-Glutathionyl-8-Hydroxy-7,8-Dihydronaphthalene Glutathione-Lyase (Epoxide-Forming) (rxn04831_c), EC 2.5.1.18
   GSH + 1-Nitronaphthalene-7,8-oxide <-> 1-Nitro-7-glutathionyl-8-hydroxy-7,8-dihydronaphthalene  (cytosol)
   Genes: abs:AZOBR_p1130155 or sas:SAS0873

20. Trichloroethanol:NAD+ oxidoreductase (rxn32682_c), EC 1.1.1.1
   Chloral hydrate + NADH + H+ <-> Trichloroethanol + H2O + NAD  (cytosol)
   Genes: sah:SaurJH1_0643 or reh:H16_B1699 or ene:ENT_01630